Pathway: Biosynthesis of amino acids - Pyrgilauda ruficollis (rufous-necked snowfinch)
KEGG pathway pruf01230
Organism: Pyrgilauda ruficollis (rufous-necked snowfinch) (Eukaryotes > Animals > Birds > Passeriformes)
Genes are placed on KEGG's reference pathway by orthology. The organism may not use every step.
Class: Pathway map

This map presents a modular architecture of the biosynthesis pathways of twenty amino acids, which may be viewed as consisting of the core part and its extensions. The core part is the KEGG module for conversion of three-carbon compounds from glyceraldehyde-3P to pyruvate, together with the pathways around serine and glycine. This KEGG module is the most conserved one in the KEGG MODULE database and is found in almost all the completely sequenced genomes. The extensions are the pathways containing the reaction modules RM001, RM033, RM032, and RM002 for biosynthesis of branched-chain amino acids (left) and basic amino acids (bottom), and the pathways for biosynthesis of histidine and aromatic amino acids (top right). It is interesting to note that the so-called essential amino acids that cannot be synthesized in human and other organisms generally appear in these extensions. Furthermore, the bottom extension of basic amino acids appears to be most divergent containing multiple pathways for lysine biosynthesis and multiple gene sets for arginine biosynthesis.

Glycolysis, core module involving three-carbon compounds (module M00002, complete in this genome):
(1) Glycerone phosphate <=> D-Glyceraldehyde 3-phosphate. D-Glyceraldehyde 3-phosphate <=> Glycerone phosphate (R01015, EC 5.3.1.1). Catalysed by triosephosphate isomerase (TIM): TPI1 (121351568).
(2) D-Glyceraldehyde 3-phosphate <=> 3-Phospho-D-glyceroyl phosphate. D-Glyceraldehyde 3-phosphate + Orthophosphate + NAD+ <=> 3-Phospho-D-glyceroyl phosphate + NADH + H+ (R01061, EC 1.2.1.12). Catalysed by glyceraldehyde 3-phosphate dehydrogenase (phosphorylating): GAPDH (121351575).
(3) 3-Phospho-D-glyceroyl phosphate <=> 3-Phospho-D-glycerate. ATP + 3-Phospho-D-glycerate <=> ADP + 3-Phospho-D-glyceroyl phosphate (R01512, EC 2.7.2.3). Catalysed by phosphoglycerate kinase: PGK1 (121362825).
(4) 3-Phospho-D-glycerate <=> 2-Phospho-D-glycerate. 2-Phospho-D-glycerate <=> 3-Phospho-D-glycerate (R01518, EC 5.4.2.11). Catalysed by 2,3-bisphosphoglycerate-dependent phosphoglycerate mutase: PGAM1 (121350017).
(5) 2-Phospho-D-glycerate <=> Phosphoenolpyruvate. 2-Phospho-D-glycerate <=> Phosphoenolpyruvate + H2O (R00658, EC 4.2.1.11). Catalysed by enolase 1/2/3: ENO1 (121349624), ENO2 (121351571); enolase 4: ENO4 (121350288).
(6) Phosphoenolpyruvate => Pyruvate. ATP + Pyruvate <=> ADP + Phosphoenolpyruvate (R00200, EC 2.7.1.40). Catalysed by pyruvate kinase: PKM (121354415).

Urea cycle (module M00029, complete in this genome):
(1) Ammonia => Carbamoyl phosphate. 2 ATP + Ammonia + CO2 + H2O <=> 2 ADP + Orthophosphate + Carbamoyl phosphate (R00149, EC 6.3.4.16). Catalysed by carbamoyl-phosphate synthase (ammonia): CPS1 (121364445).
(2) Carbamoyl phosphate + L-Ornithine => L-Citrulline. Carbamoyl phosphate + L-Ornithine <=> Orthophosphate + L-Citrulline (R01398, EC 2.1.3.3). Catalysed by ornithine carbamoyltransferase: OTC (121364523).
(3) L-Citrulline + L-Aspartate => N-(L-Arginino)succinate. ATP + L-Citrulline + L-Aspartate <=> AMP + Diphosphate + N-(L-Arginino)succinate (R01954, EC 6.3.4.5). Catalysed by argininosuccinate synthase: ASS1 (121357558).
(4) N-(L-Arginino)succinate => L-Arginine + Fumarate. N-(L-Arginino)succinate <=> Fumarate + L-Arginine (R01086, EC 4.3.2.1). Catalysed by argininosuccinate lyase: 121361776, 121361777.
(5) L-Arginine => L-Ornithine + Urea. L-Arginine + H2O <=> L-Ornithine + Urea (R00551, EC 3.5.3.1). Catalysed by arginase: ARG2 (121349568).

Pentose phosphate pathway, non-oxidative phase, fructose-6P => ribose-5P (module M00007, complete in this genome):
(1) D-Fructose 6-phosphate + D-Glyceraldehyde 3-phosphate <=> D-Erythrose 4-phosphate + D-Xylulose 5-phosphate (R01067, EC 2.2.1.1). Catalysed by transketolase: TKT (121351683).
(2) D-Erythrose 4-phosphate + D-Fructose 6-phosphate <=> Sedoheptulose 7-phosphate + D-Glyceraldehyde 3-phosphate. Sedoheptulose 7-phosphate + D-Glyceraldehyde 3-phosphate <=> D-Erythrose 4-phosphate + D-Fructose 6-phosphate (R08575, EC 2.2.1.2). Catalysed by transaldolase: TALDO1 (121352362).
(3) Sedoheptulose 7-phosphate + D-Glyceraldehyde 3-phosphate <=> D-Ribose 5-phosphate + D-Xylulose 5-phosphate (R01641, EC 2.2.1.1). Catalysed by transketolase: TKT.
(4) D-Xylulose 5-phosphate <=> D-Ribulose 5-phosphate. D-Ribulose 5-phosphate <=> D-Xylulose 5-phosphate (R01529, EC 5.1.3.1). Catalysed by ribulose-phosphate 3-epimerase: RPE (121364423).
(5) D-Ribulose 5-phosphate <=> D-Ribose 5-phosphate. D-Ribose 5-phosphate <=> D-Ribulose 5-phosphate (R01056, EC 5.3.1.6). Catalysed by ribose 5-phosphate isomerase A: RPIA (121362788).

Citrate cycle, first carbon oxidation, oxaloacetate => 2-oxoglutarate (module M00010, complete in this genome):
(1) Oxaloacetate + Acetyl-CoA => Citrate. Citrate + CoA <=> Acetyl-CoA + H2O + Oxaloacetate (R00351, EC 2.3.3.1). Catalysed by citrate synthase: CS (121358953).
(2) Citrate => Isocitrate. Citrate <=> cis-Aconitate + H2O (R01325, EC 4.2.1.3). Catalysed by aconitate hydratase: ACO2 (121361153), ACO1 (121363764). Then: Isocitrate <=> cis-Aconitate + H2O (R01900, EC 4.2.1.3). Catalysed by aconitate hydratase: ACO2, ACO1. Alternatively: Citrate <=> Isocitrate (R01324, EC 4.2.1.3). Catalysed by aconitate hydratase: ACO2, ACO1.
(3) Isocitrate => 2-Oxoglutarate. Isocitrate + NADP+ <=> Oxalosuccinate + NADPH + H+ (R01899, EC 1.1.1.42). Catalysed by isocitrate dehydrogenase: IDH2 (121352229), IDH1 (121356450). Then: Oxalosuccinate <=> 2-Oxoglutarate + CO2 (R00268, EC 1.1.1.42). Catalysed by isocitrate dehydrogenase: IDH2, IDH1. Alternatively: Isocitrate + NADP+ <=> 2-Oxoglutarate + CO2 + NADPH + H+ (R00267, EC 1.1.1.42). Catalysed by isocitrate dehydrogenase: IDH2, IDH1. Alternatively: Isocitrate + NAD+ <=> 2-Oxoglutarate + CO2 + NADH + H+ (R00709, EC 1.1.1.41). Catalysed by isocitrate dehydrogenase (NAD+): IDH3B (121356934), IDH3A (121365480).

Serine biosynthesis, glycerate-3P => serine (module M00020, complete in this genome):
(1) 3-Phospho-D-glycerate <=> 3-Phosphonooxypyruvate. 3-Phospho-D-glycerate + NAD+ <=> 3-Phosphonooxypyruvate + NADH + H+ (R01513, EC 1.1.1.95). Catalysed by D-3-phosphoglycerate dehydrogenase / 2-oxoglutarate reductase: PHGDH (121359786).
(2) 3-Phosphonooxypyruvate <=> O-Phospho-L-serine. O-Phospho-L-serine + 2-Oxoglutarate <=> 3-Phosphonooxypyruvate + L-Glutamate (R04173, EC 2.6.1.52). Catalysed by phosphoserine aminotransferase: PSAT1 (121351829).
(3) O-Phospho-L-serine => L-Serine. O-Phospho-L-serine + H2O <=> L-Serine + Orthophosphate (R00582, EC 3.1.3.3). Catalysed by phosphoserine phosphatase: PSPH (121361794).

Proline biosynthesis, glutamate => proline (module M00015, complete in this genome):
(1) L-Glutamate => L-Glutamyl 5-phosphate. ATP + L-Glutamate <=> ADP + L-Glutamyl 5-phosphate (R00239, EC 2.7.2.11). Catalysed by delta-1-pyrroline-5-carboxylate synthetase: ALDH18A1 (121353472).
(2) L-Glutamyl 5-phosphate => L-Glutamate 5-semialdehyde. L-Glutamate 5-semialdehyde + Orthophosphate + NADP+ <=> L-Glutamyl 5-phosphate + NADPH + H+ (R03313, EC 1.2.1.41). Catalysed by delta-1-pyrroline-5-carboxylate synthetase: ALDH18A1.
(3) L-Glutamate 5-semialdehyde => (S)-1-Pyrroline-5-carboxylate. L-Glutamate 5-semialdehyde <=> (S)-1-Pyrroline-5-carboxylate + H2O (R03314). Non-enzymatic.
(4) (S)-1-Pyrroline-5-carboxylate => L-Proline. L-Proline + NADP+ <=> (S)-1-Pyrroline-5-carboxylate + NADPH + H+ (R01251, EC 1.5.1.2). Catalysed by pyrroline-5-carboxylate reductase: PYCR3 (121349277), PYCR1 (121352786).

Cysteine biosynthesis, homocysteine + serine => cysteine (module M00338, complete in this genome):
(1) L-Serine + L-Homocysteine => L-Cystathionine. L-Serine + L-Homocysteine <=> L-Cystathionine + H2O (R01290, EC 4.2.1.22). Catalysed by cystathionine beta-synthase: 121364531, 121364565.
(2) L-Cystathionine => L-Cysteine. L-Cystathionine + H2O <=> L-Cysteine + Ammonia + 2-Oxobutanoate (R01001, EC 4.4.1.1). Catalysed by cystathionine gamma-lyase: 121355221.

Further reactions:
- 3-Methyl-2-oxobutanoic acid <=> L-Valine. L-Valine + 2-Oxoglutarate <=> 3-Methyl-2-oxobutanoic acid + L-Glutamate (R01214, EC 2.6.1.42). Catalysed by branched-chain amino acid aminotransferase: BCAT1 (121362698).
- (S)-3-Methyl-2-oxopentanoic acid <=> L-Isoleucine. L-Isoleucine + 2-Oxoglutarate <=> (S)-3-Methyl-2-oxopentanoic acid + L-Glutamate (R02199, EC 2.6.1.42). Catalysed by branched-chain amino acid aminotransferase: BCAT1.
- L-Homocysteine => L-Methionine. 5-Methyltetrahydrofolate + L-Homocysteine <=> Tetrahydrofolate + L-Methionine (R00946, EC 2.1.1.13). Catalysed by 5-methyltetrahydrofolate--homocysteine methyltransferase: MTR (121363300).
- L-Threonine => 2-Oxobutanoate. L-Threonine <=> 2-Oxobutanoate + Ammonia (R00996, EC 4.3.1.19). Catalysed by threonine dehydratase: 121357379; L-serine/L-threonine ammonia-lyase: SDSL (121364950).
- L-Methionine => S-Adenosyl-L-methionine. Orthophosphate + Diphosphate + S-Adenosyl-L-methionine <=> ATP + L-Methionine + H2O (R00177, EC 2.5.1.6). Catalysed by S-adenosylmethionine synthetase: MAT1A (121357250), MAT2A (121359767), MAT2B (121364616).
- N-Acetylornithine => L-Ornithine. N-Acetylornithine + H2O <=> Acetate + L-Ornithine (R00669, EC 3.5.1.14). Catalysed by aminoacylase: 121351117.
- D-Fructose 6-phosphate <=> D-Fructose 1,6-bisphosphate. ATP + D-Fructose 6-phosphate <=> ADP + D-Fructose 1,6-bisphosphate (R00756, EC 2.7.1.11). Catalysed by 6-phosphofructokinase 1: PFKM (121356079), PFKL (121363988), PFKP (121365631).
- D-Fructose 1,6-bisphosphate <=> D-Glyceraldehyde 3-phosphate. D-Fructose 1,6-bisphosphate <=> Glycerone phosphate + D-Glyceraldehyde 3-phosphate (R01068, EC 4.1.2.13). Catalysed by fructose-bisphosphate aldolase, class I: 121354599, 121354644, ALDOC (121361807).
- Phenylpyruvate => L-Phenylalanine. L-Phenylalanine + 2-Oxoglutarate <=> Phenylpyruvate + L-Glutamate (R00694, EC 2.6.1.1). Catalysed by aspartate aminotransferase, cytoplasmic: GOT1 (121350223); aspartate aminotransferase, mitochondrial: GOT2 (121348815).
- 3-(4-Hydroxyphenyl)pyruvate => L-Tyrosine. L-Tyrosine + 2-Oxoglutarate <=> 3-(4-Hydroxyphenyl)pyruvate + L-Glutamate (R00734, EC 2.6.1.1). Catalysed by aspartate aminotransferase, cytoplasmic: GOT1; aspartate aminotransferase, mitochondrial: GOT2.
- D-Ribose 5-phosphate => 5-Phospho-alpha-D-ribose 1-diphosphate. ATP + D-Ribose 5-phosphate <=> AMP + 5-Phospho-alpha-D-ribose 1-diphosphate (R01049, EC 2.7.6.1). Catalysed by ribose-phosphate pyrophosphokinase: PRPS2 (121356186), PRPS1 (121363025).
- L-Aspartate <=> Oxaloacetate. L-Aspartate + 2-Oxoglutarate <=> Oxaloacetate + L-Glutamate (R00355, EC 2.6.1.1). Catalysed by aspartate aminotransferase, cytoplasmic: GOT1; aspartate aminotransferase, mitochondrial: GOT2.
- L-Aspartate => L-Asparagine. ATP + L-Aspartate + L-Glutamine + H2O <=> AMP + Diphosphate + L-Asparagine + L-Glutamate (R00578, EC 6.3.5.4). Catalysed by asparagine synthase (glutamine-hydrolysing): ASNS (121353116).
- L-Glutamate => L-Glutamine. ATP + L-Glutamate + Ammonia <=> ADP + Orthophosphate + L-Glutamine (R00253, EC 6.3.1.2). Catalysed by glutamine synthetase: 121357653, GLUL (121359748).
- L-Threonine <=> Glycine. L-Threonine <=> Glycine + Acetaldehyde (R00751, EC 4.1.2.48). Catalysed by threonine aldolase: 121352777.
- Glycine <=> L-Serine. 5,10-Methylenetetrahydrofolate + Glycine + H2O <=> Tetrahydrofolate + L-Serine (R00945, EC 2.1.2.1). Catalysed by glycine hydroxymethyltransferase: SHMT1 (121350771), SHMT2 (121357466).
- L-Serine => Pyruvate. L-Serine <=> Pyruvate + Ammonia (R00220, EC 4.3.1.17, 4.3.1.19). Catalysed by threonine dehydratase: 121357379; L-serine/L-threonine ammonia-lyase: SDSL.
- 2-Oxoglutarate <=> L-Glutamate. L-Alanine + 2-Oxoglutarate <=> Pyruvate + L-Glutamate (R00258, EC 2.6.1.2). Catalysed by alanine transaminase: GPT2 (121348839).
- (S)-1-Pyrroline-5-carboxylate => L-Proline. L-Proline + NAD+ <=> (S)-1-Pyrroline-5-carboxylate + NADH + H+ (R01248, EC 1.5.1.2). Catalysed by pyrroline-5-carboxylate reductase: PYCR3, PYCR1.
- L-Phenylalanine => L-Tyrosine. Tetrahydrobiopterin + L-Phenylalanine + Oxygen <=> Dihydrobiopterin + L-Tyrosine + H2O (R01795, EC 1.14.16.1). Catalysed by phenylalanine-4-hydroxylase: PAH (121363535).
- L-Leucine <=> 4-Methyl-2-oxopentanoate. L-Leucine + 2-Oxoglutarate <=> 4-Methyl-2-oxopentanoate + L-Glutamate (R01090, EC 2.6.1.42). Catalysed by branched-chain amino acid aminotransferase: BCAT1.

Modules complete in this genome:
- Serine biosynthesis, glycerate-3P => serine (M00020)
- Urea cycle (M00029)
- Cysteine biosynthesis, homocysteine + serine => cysteine (M00338)
- Citrate cycle, first carbon oxidation, oxaloacetate => 2-oxoglutarate (M00010)
- Glycolysis, core module involving three-carbon compounds (M00002)
- PRPP biosynthesis, ribose-5P => PRPP (M00005)
- Pentose phosphate pathway, non-oxidative phase, fructose-6P => ribose-5P (M00007)
- Proline biosynthesis, glutamate => proline (M00015)
- Arginine biosynthesis, ornithine => arginine (M00844)
